Vitamin B12 metabolism in Streptococcus pneumoniae GA13494
Subsystem of AGORA2 Streptococcus pneumoniae GA13494, a genome-scale metabolic model of Streptococcus pneumoniae GA13494, version 2.01. It holds 11 reactions and 1 gene.

- Adenosyl cobyrinate diamide + 4 ATP + 4 L-glutamine + 4 H2O => adenosyl-cobyric acid + 4 ADP + 4 L-glutamate + 4 H+ + 4 phosphate in the cytosol. adenosylcobyric acid synthase (glutamine-hydrolysing) (EC 6.3.5.10), encoded by 760772.3.1724.peg.
- ATP + Cobinamide + H+ <=> Adenosyl cobinamide + triphosphate(5-) in the cytosol. Cobinamide adenyltransferase (EC 2.5.1.17), no gene assigned.
- Adenosyl cobinamide + ATP => Adenosyl cobinamide phosphate + ADP + H+ in the cytosol. Adenosyl cobinamide kinase (EC 2.7.1.156), no gene assigned.
- Adenosyl cobinamide phosphate + GTP + H+ => Adenosine-GDP-cobinamide + Diphosphate in the cytosol. Adenosyl cobinamide phosphate guanyltransferase (EC 2.7.1.156), no gene assigned.
- Adenosine-GDP-cobinamide + N1-(alpha-D-ribosyl)-5,6-dimethylbenzimidazole => Adenosylcobalamin + GMP + H+ in the cytosol. Adenosylcobalamin 5-phosphate synthase (EC 3.1.3.73), no gene assigned.
- 2 S-Adenosyl-L-methionine + Coproporphyrinogen III => 2 CO2 + 2 5-Deoxyadenosine + 2 L-methionine + Protoporphyrinogen IX in the cytosol. Oxygen Independent coproporphyrinogen-III oxidase (EC 1.3.99.22), no gene assigned.
- 3 Fumarate + Protoporphyrinogen IX => Protoporphyrin + 3 Succinate in the cytosol. protoporphyrinogen oxidase (anaerobic) (EC 1.3.3.4), no gene assigned.
- N1-(5-Phospho-alpha-D-ribosyl)-5,6-dimethylbenzimidazole + H2O => phosphate + N1-(alpha-D-ribosyl)-5,6-dimethylbenzimidazole in the cytosol. alpha-ribazole 5-phosphate phosphatase (EC 3.1.3.-), no gene assigned.
- 2 S-Adenosyl-L-methionine + Uroporphyrinogen III => 2 S-Adenosyl-L-homocysteine + dihydrosirohydrochlorin + H+ in the cytosol. uroporphyrinogen methyltransferase (EC 2.1.1.107), no gene assigned.
- dihydrosirohydrochlorin + NAD+ => H+ + NADH + sirohydrochlorin in the cytosol. sirohydrochlorin dehydrogenase (NAD) (EC 1.3.1.76, 2.1.1.107), no gene assigned.
- Fe2+ + sirohydrochlorin => 3 H+ + Siroheme in the cytosol. sirohydrochlorin ferrochelatase (EC 2.1.1.107, 1.3.1.76, 4.99.1.4), no gene assigned.